Histidine metabolism in an organism or community that the file does not name
Subsystem of bin_37_operams (gzampieri/coco_paper), a genome-scale metabolic model of an organism or community that the file does not name. It holds 10 reactions and 11 genes.
The model file names no subsystems; reactions are grouped by the subsystem or pathway that their identifiers have in BiGG, VMH, KEGG or MetaCyc, so a group may be only a fragment of its pathway.

1. Phosphoribosylpyrophosphate synthetase, EC 2.7.6.1
   ATP + Alpha-D-Ribose 5-phosphate <-> AMP + H+ + 5-Phospho-alpha-D-ribose 1-diphosphate  (cytosol)
   Genes: bin_37_operams__8_26

2. ATP phosphoribosyltransferase, EC 2.4.2.17
   ATP + 5-Phospho-alpha-D-ribose 1-diphosphate -> Diphosphate + 1-(5-Phosphoribosyl)-ATP  (cytosol)
   Genes: bin_37_operams__9_27

3. Phosphoribosyl-ATP pyrophosphatase, EC 3.6.1.31
   H2O + 1-(5-Phosphoribosyl)-ATP -> H+ + Diphosphate + 1-(5-Phosphoribosyl)-AMP  (cytosol)
   Genes: bin_37_operams__3_312

4. Phosphoribosyl-AMP cyclohydrolase, EC 3.5.4.19
   H2O + 1-(5-Phosphoribosyl)-AMP -> 1-(5-Phosphoribosyl)-5-[(5-phosphoribosylamino)methylideneamino]imidazole-4-carboxamide  (cytosol)
   Genes: bin_37_operams__10_8

5. 1-(5-phosphoribosyl)-5-[(5-phosphoribosylamino)methylideneamino)imidazole-4-carboxamide isomerase, EC 5.3.1.16
   1-(5-Phosphoribosyl)-5-[(5-phosphoribosylamino)methylideneamino]imidazole-4-carboxamide <-> 5-[(5-phospho-1-deoxyribulos-1-ylamino)methylideneamino]-1-(5-phosphoribosyl)imidazole-4-carboxamide  (cytosol)
   Genes: bin_37_operams__1_47 or bin_37_operams__9_28

6. Imidazole-glycerol-3-phosphate synthase, EC 4.1.3.-
   L-Glutamine + 5-[(5-phospho-1-deoxyribulos-1-ylamino)methylideneamino]-1-(5-phosphoribosyl)imidazole-4-carboxamide -> 5-Amino-1-(5-Phospho-D-ribosyl)imidazole-4-carboxamide + D-erythro-1-(Imidazol-4-yl)glycerol 3-phosphate + L-Glutamate + H+  (cytosol)
   Genes: bin_37_operams__10_13 and bin_37_operams__2_171

7. Imidazoleglycerol-phosphate dehydratase, EC 4.2.1.19
   D-erythro-1-(Imidazol-4-yl)glycerol 3-phosphate -> H2O + 3-(Imidazol-4-yl)-2-oxopropyl phosphate  (cytosol)
   Genes: bin_37_operams__9_29

8. Histidinol-phosphate transaminase, EC 2.6.1.9
   L-Glutamate + 3-(Imidazol-4-yl)-2-oxopropyl phosphate -> 2-Oxoglutarate + L-Histidinol phosphate  (cytosol)
   Genes: bin_37_operams__6_61

9. Histidinol-phosphatase, EC 3.1.3.15
   H2O + L-Histidinol phosphate -> L-Histidinol + Phosphate  (cytosol)
   Genes: bin_37_operams__9_29

10. Histidinol dehydrogenase, EC 1.1.1.23
   H2O + L-Histidinol + 2 NAD+ -> 3 H+ + L-Histidine + 2 NADH  (cytosol)
   Genes: bin_37_operams__3_75